Pathway: Pentose phosphate pathway - Streptococcus pyogenes M1 476 (serotype M1)
KEGG pathway spym00030
Organism: Streptococcus pyogenes M1 476 (serotype M1) (Prokaryotes > Bacteria > Bacilli > Streptococcus)
Genes are placed on KEGG's reference pathway by orthology. The organism may not use every step.
Only part of this genome's gene assignments is listed here.
Class: Metabolism > Carbohydrate metabolism

The pentose phosphate pathway is a process of glucose turnover that produces NADPH as reducing equivalents and pentoses as essential parts of nucleotides. There are two different phases in the pathway. One is irreversible oxidative phase in which glucose-6P is converted to ribulose-5P by oxidative decarboxylation, and NADPH is generated. The other is reversible non-oxidative phase in which phosphorylated sugars are interconverted to generate xylulose-5P, ribulose-5P, and ribose-5P. Phosphoribosyl pyrophosphate (PRPP) formed from ribose-5P is an activated compound used in the biosynthesis of histidine and purine/pyrimidine nucleotides. This pathway map also shows the Entner-Doudoroff pathway where 6-P-gluconate is dehydrated and then cleaved into pyruvate and glyceraldehyde-3P.

## Pentose phosphate pathway, non-oxidative phase, fructose-6P => ribose-5P (module M00007, complete in this genome)
Step 1: D-Fructose 6-phosphate + D-Glyceraldehyde 3-phosphate <=> D-Erythrose 4-phosphate + D-Xylulose 5-phosphate (R01067, EC 2.2.1.1). Catalysed by transketolase: tkt (M1GAS476_1453).
Step 2: D-Erythrose 4-phosphate + D-Fructose 6-phosphate <=> Sedoheptulose 7-phosphate + D-Glyceraldehyde 3-phosphate. Sedoheptulose 7-phosphate + D-Glyceraldehyde 3-phosphate <=> D-Erythrose 4-phosphate + D-Fructose 6-phosphate (R08575, EC 2.2.1.2). Catalysed by transaldolase: M1GAS476_0275, M1GAS476_1454.
Step 3: Sedoheptulose 7-phosphate + D-Glyceraldehyde 3-phosphate <=> D-Ribose 5-phosphate + D-Xylulose 5-phosphate (R01641, EC 2.2.1.1). Catalysed by transketolase: tkt.
Step 4: D-Xylulose 5-phosphate <=> D-Ribulose 5-phosphate. D-Ribulose 5-phosphate <=> D-Xylulose 5-phosphate (R01529, EC 5.1.3.1). Catalysed by ribulose-phosphate 3-epimerase: rp (M1GAS476_1732).
Step 5: D-Ribulose 5-phosphate <=> D-Ribose 5-phosphate. D-Ribose 5-phosphate <=> D-Ribulose 5-phosphate (R01056, EC 5.3.1.6). Catalysed by ribose 5-phosphate isomerase A: rpiA (M1GAS476_0756).

## Pentose phosphate pathway (Pentose phosphate cycle) (module M00004, partly present)
Step 1: beta-D-Glucose 6-phosphate => D-Glucono-1,5-lactone 6-phosphate. Reaction R02736 or R10907.
Step 2: D-Glucono-1,5-lactone 6-phosphate => 6-Phospho-D-gluconate. Reaction R02035.
Step 3: 6-Phospho-D-gluconate => D-Ribulose 5-phosphate. Reaction R01528 or R10221.
Step 4: D-Ribulose 5-phosphate <=> D-Xylulose 5-phosphate. Reaction R01529 (rp), as in step 4 of module M00007.
Step 5: From the product of step 3: D-Ribulose 5-phosphate <=> D-Ribose 5-phosphate. Reaction R01056 (rpiA), as in step 5 of module M00007.
Step 6: D-Ribose 5-phosphate + D-Xylulose 5-phosphate <=> Sedoheptulose 7-phosphate + D-Glyceraldehyde 3-phosphate. Reaction R01641 (tkt), as in step 3 of module M00007.
Step 7: Sedoheptulose 7-phosphate + D-Glyceraldehyde 3-phosphate <=> D-Erythrose 4-phosphate + D-Fructose 6-phosphate. Reaction R08575 (M1GAS476_0275, M1GAS476_1454), as in step 2 of module M00007.
Step 8: D-Erythrose 4-phosphate + D-Xylulose 5-phosphate <=> D-Fructose 6-phosphate + D-Glyceraldehyde 3-phosphate. Reaction R01067 (tkt), as in step 1 of module M00007.
Step 9: D-Fructose 6-phosphate <=> alpha-D-Glucose 6-phosphate. alpha-D-Glucose 6-phosphate <=> D-Fructose 6-phosphate (R13199, EC 5.3.1.9). Catalysed by glucose-6-phosphate isomerase: pgi (M1GAS476_0221).
Step 10: alpha-D-Glucose 6-phosphate <=> beta-D-Glucose 6-phosphate (R02739, EC 5.3.1.9). Catalysed by glucose-6-phosphate isomerase: pgi.

## Formaldehyde assimilation, ribulose monophosphate pathway (module M00345, partly present)
Step 1: D-Ribulose 5-phosphate + Formaldehyde <=> D-arabino-Hex-3-ulose 6-phosphate. Reaction R05338.
Step 2: D-arabino-Hex-3-ulose 6-phosphate <=> D-Fructose 6-phosphate. Reaction R05339.
Step 3: D-Fructose 6-phosphate => D-Fructose 1,6-bisphosphate. ATP + D-Fructose 6-phosphate <=> ADP + D-Fructose 1,6-bisphosphate (R00756, EC 2.7.1.11). Catalysed by 6-phosphofructokinase 1: pfkA (M1GAS476_1044).
Step 4: D-Fructose 1,6-bisphosphate <=> D-Glyceraldehyde 3-phosphate. D-Fructose 1,6-bisphosphate <=> Glycerone phosphate + D-Glyceraldehyde 3-phosphate (R01068, EC 4.1.2.13). Catalysed by fructose-bisphosphate aldolase, class II: fba (M1GAS476_1686).

## Further reactions
- 2-Dehydro-3-deoxy-6-phospho-D-gluconate <=> D-Glyceraldehyde 3-phosphate + Pyruvate (R05605, EC 4.1.2.14). Catalysed by 2-dehydro-3-deoxyphosphogluconate aldolase / (4S)-4-hydroxy-2-oxoglutarate aldolase: kgdA (M1GAS476_0581).
- D-Ribose 5-phosphate <=> 5-Phospho-alpha-D-ribose 1-diphosphate. ATP + D-Ribose 5-phosphate <=> AMP + 5-Phospho-alpha-D-ribose 1-diphosphate (R01049, EC 2.7.6.1). Catalysed by ribose-phosphate pyrophosphokinase: prsA.2 (M1GAS476_0038), M1GAS476_0904.
- 2-Dehydro-3-deoxy-D-gluconate => 2-Dehydro-3-deoxy-6-phospho-D-gluconate. ATP + 2-Dehydro-3-deoxy-D-gluconate <=> ADP + 2-Dehydro-3-deoxy-6-phospho-D-gluconate (R01541, EC 2.7.1.45). Catalysed by 2-dehydro-3-deoxygluconokinase: M1GAS476_0580.
- D-Glyceraldehyde 3-phosphate => 3-Phospho-D-glycerate. D-Glyceraldehyde 3-phosphate + NADP+ + H2O <=> 3-Phospho-D-glycerate + NADPH + H+ (R01058, EC 1.2.1.9). Catalysed by glyceraldehyde-3-phosphate dehydrogenase (NADP+): gapN (M1GAS476_1180).
- alpha-D-Glucose 6-phosphate <=> beta-D-Fructose 6-phosphate (R02740, EC 5.3.1.9). Catalysed by glucose-6-phosphate isomerase: pgi.
- alpha-D-Ribose 1-phosphate <=> D-Ribose 5-phosphate (R01057, EC 5.4.2.2, 5.4.2.7). Catalysed by phosphoglucomutase: pgmA (M1GAS476_0996), M1GAS476_1298; phosphopentomutase: deoB (M1GAS476_0757).
- 2-Deoxy-D-ribose 1-phosphate <=> 2-Deoxy-D-ribose 5-phosphate (R02749, EC 5.4.2.7). Catalysed by phosphopentomutase: deoB.
- 2-Deoxy-D-ribose 5-phosphate <=> D-Glyceraldehyde 3-phosphate. 2-Deoxy-D-ribose 5-phosphate <=> D-Glyceraldehyde 3-phosphate + Acetaldehyde (R01066, EC 4.1.2.4). Catalysed by deoxyribose-phosphate aldolase: deoC (M1GAS476_1665).

## Modules complete in this genome
- PRPP biosynthesis, ribose-5P => PRPP (M00005)
- Pentose phosphate pathway, non-oxidative phase, fructose-6P => ribose-5P (M00007)
